dermatan sulfate biosynthesis (late stages) in an organism or community that the file does not name
Subsystem of Prokaryote_Universal (emmamglass/reconstructor), a genome-scale metabolic model of an organism or community that the file does not name. It holds 5 reactions.
The model file names no subsystems; reactions are grouped by the subsystem or pathway that their identifiers have in BiGG, VMH, KEGG or MetaCyc, so a group may be only a fragment of its pathway.

1. Polyglucuronate 5-Epimerase (rxn19308_c), EC 5.1.3.19
   Chondroitin-D-glucuronates ⇌ DERMATAN-L-IDURONATE  (cytosol)

2. [dermatan sulfate]-L-iduronyl 2-Osulfotransferase (rxn21948_c), EC 2.8.2.-
   3-phosphoadenylylsulfate + DERMATAN-L-IDURONATE ⇌ Adenosine 3-5-bisphosphate + H+ + Dermatan-sulfate-L-IdoA2S  (cytosol)

3. Dermatan-4-Sulfotransferase 1 (rxn21939_c), EC 2.8.2.35
   3-phosphoadenylylsulfate + Dermatan-NacGal ⇌ Adenosine 3-5-bisphosphate + H+ + Dermatan-NAcGal-4-sulfates  (cytosol)

4. N-Acetylgalactosamine 4-Sulfate 6-O-Sulfotransferase (rxn24528_c), EC 2.8.2.33
   3-phosphoadenylylsulfate + Dermatan-NAcGal-4-sulfates ⇌ Adenosine 3-5-bisphosphate + H+ + Dermatan-NAcGal-46-disulfates  (cytosol)

5. N-Acetylgalactosamine 4-Sulfate 6-O-Sulfotransferase (rxn24529_c), EC 2.8.2.33
   3-phosphoadenylylsulfate + Dermatan-NAcGal-4-sulfates ⇌ Adenosine 3-5-bisphosphate + H+ + Dermatan-NAcGal-46-disulfates  (cytosol)